793 (emmaatlls/git_repository_emma): Alternate Carbon, Ascorbate and Aldarate Metabolism
Organism: an organism or community that the file does not name
3 reactions and 4 genes.
The model file names no subsystems; reactions are grouped by the subsystem or pathway that their identifiers have in BiGG, VMH, KEGG or MetaCyc, so a group may be only a fragment of its pathway.

1. 5 dehydro 4 deoxyglucarate dehydratase   decarboxylating
   5-Dehydro-4-deoxy-D-glucarate + H+ => 2 5 Dioxopentanoate + CO2 + H2O  (cytosol)
   Genes: COIDJP_04518

2. Ketoglutarate semialdehyde dehydrogenase
   2 5 Dioxopentanoate + H2O + NADP+ <=> 2-Oxoglutarate + 2 H+ + NADPH  (cytosol)
   Genes: COIDJP_01824 or COIDJP_01965

3. 2 5 diketo D gluconate reductase
   2,5-diketo-D-gluconate + H+ + NADPH => 2-Dehydro-D-gluconate + NADP+  (cytosol)
   Genes: COIDJP_03438